ROS detoxification in Staphylococcus aureus M1510
Subsystem of AGORA2 Staphylococcus aureus M1510, a genome-scale metabolic model of Staphylococcus aureus M1510, version 2.01. It holds 3 reactions and 8 genes.

reaction | equation | compartment | EC | gene rule | PMID
Superoxide Dismutase | 2 H+ + 2 superoxide => Hydrogen peroxide + O2 | cytosol | 1.15.1.1 | (WWS_RS04555 or WWS_RS11815) or (WWS_RS04555 or WWS_RS11815) | -
hydrogen peroxide reductase (thioredoxin) | Hydrogen peroxide + Reduced thioredoxin => 2 H2O + Oxidized thioredoxin | cytosol | 1.11.1.7 | WWS_RS16795 or WWS_RS08005 or WWS_RS13815 or WWS_RS09510 or WWS_RS08035 | -
Hydrogen-Peroxide:Hydrogen-Peroxide Oxidoreductase Ec:1.11.1.6 | 2 Hydrogen peroxide => 2 H2O + O2 | cytosol | 1.11.1.6 | WWS_RS10465 | -

Genes: WWS_RS04555, WWS_RS11815, WWS_RS16795, WWS_RS08005, WWS_RS13815, WWS_RS09510, WWS_RS08035, WWS_RS10465